4-aminobutanoate degradation III in Hyphomicrobium nitrativorans
Subsystem of Hyphomicrobium-nitrativorans (paromita98/RECONSTRUCTION-OF-GENOME-SCALE-METABOLIC-MODEL), a genome-scale metabolic model of Hyphomicrobium nitrativorans. It holds 5 reactions and 7 genes.

1. Succinate-semialdehyde:NAD+ oxidoreductase (rxn00508_c0), EC 1.2.1.24
   H2O + NAD + 4-Oxobutanoate => 2 H+ + NADH + Succinate  (cytosol)
   Genes: NC_022997_1_1481139_1479733 or NC_022997_1_2173854_2172439 or NC_022997_1_2432371_2430950 or NC_022997_1_2652127_2653641

2. Succinate-semialdehyde:NADP+ oxidoreductase (rxn00509_c0), EC 1.2.1.79
   H2O + NADP + 4-Oxobutanoate => 2 H+ + NADPH + Succinate  (cytosol)
   Genes: NC_022997_1_1481139_1479733 or NC_022997_1_2173845_2172439 or NC_022997_1_2432371_2430950 or NC_022997_1_2652127_2653641

3. beta-alanine:2-oxoglutarate aminotransferase (rxn00657_c0), EC 2.6.1.120
   2-Oxoglutarate + beta-Alanine <=> L-Glutamate + 3-Oxopropanoate  (cytosol)
   Genes: NC_022997_1_2171107_2169776 or NC_022997_1_2177417_2176107

4. 4-hydroxybutanoate:NADP+ oxidoreductase (rxn38971_c0), EC 1.2.1.16
   H+ + NADPH + 4-Oxobutanoate => NADP + 4-Hydroxybutanoate  (cytosol)
   Genes: NC_022997_1_2173845_2172439

5. 4-Hydroxybutanoate:NAD+ oxidoreductase (rxn38972_c0), EC 1.2.1.16
   H+ + NADH + 4-Oxobutanoate <=> NAD + 4-Hydroxybutanoate  (cytosol)
   Genes: NC_022997_1_2173845_2172439

Genes: NC_022997_1_1481139_1479733, NC_022997_1_2173854_2172439, NC_022997_1_2432371_2430950, NC_022997_1_2652127_2653641, NC_022997_1_2173845_2172439, NC_022997_1_2171107_2169776, NC_022997_1_2177417_2176107